Vancomycin resistance - Helicobacter pylori India7
KEGG pathway hpn01502
Organism: Helicobacter pylori India7 (Prokaryotes > Bacteria > Campylobacterota > Helicobacter)
The steps and any description are KEGG's general ones. This genome's genes are matched to them by orthology.
Class: Human Diseases > Drug resistance: antimicrobial

Genes:
* ddl (HPIN_02945): D-alanyl-alanine synthetase [K01921; EC 6.3.2.4]
* HPIN_04805: alanine racemase [K01775; EC 5.1.1.1]
* HPIN_02935: UDP-N-acetylmuramoylalanyl-D-glutamyl-2,6-diaminopimelate-D-alanyl-D-alanine ligase [K01929; EC 6.3.2.10]
* mraY (HPIN_04430): phospho-N-acetylmuramoyl-pentapeptide-transferase [K01000; EC 2.7.8.13]
* murG (HPIN_05745): undecaprenyldiphospho-muramoylpentapeptide beta-N-acetylglucosaminyltransferase [K02563; EC 2.4.1.227]
